Clostridium difficile 630 (csbl/Jenior_CdifficileGENRE_2021): Naphthalene degradation
Organism: Clostridioides difficile 630
8 reactions and 6 genes.
The model file names no subsystems; reactions are grouped by the subsystem or pathway that their identifiers have in BiGG, VMH, KEGG or MetaCyc, so a group may be only a fragment of its pathway.

1. rxn04723 (rxn04723_c), EC 1.2.1.-
   H2O + NAD + 3-Methylsalicylaldehyde <-> NADH + 2 H+ + 3-Methylsalicylate  (cytosol)
   Genes: 272563_._8_._peg_._3377

2. rxn04712 (rxn04712_c), EC 4.1.99.-
   Fumarate + 2-Methylnaphthalene -> Naphthyl-2-methyl-succinic acid  (cytosol)
   Genes: 272563_._8_._peg_._295

3. (2-naphthyl)methanol:NAD+ oxidoreductase (rxn04736_c), EC 1.1.1.1
   NAD + (2-Naphthyl)methanol <-> NADH + H+ + 2-Naphthaldehyde  (cytosol)
   Genes: 272563_._8_._peg_._3111 or 272563_._8_._peg_._3150 or 272563_._8_._peg_._3249 or 272563_._8_._peg_._354

4. rxn04737 (rxn04737_c), EC 1.2.1.-
   H2O + NAD + 2-Naphthaldehyde <-> NADH + 2 H+ + 2-Naphthoic acid  (cytosol)
   Genes: 272563_._8_._peg_._3377

5. salicylaldehyde:NAD+ oxidoreductase (rxn02107_c), EC 1.2.1.-, 1.2.1.65
   H2O + NAD + Salicylaldehyde <-> NADH + 2 H+ + SALC  (cytosol)
   Genes: 272563_._8_._peg_._3377

6. 1-hydroxymethylnaphthalene:NAD+ oxidoreductase (rxn04726_c), EC 1.1.1.1
   NAD + 1-Naphthalenemethanol <-> NADH + H+ + 1-Naphthaldehyde  (cytosol)
   Genes: 272563_._8_._peg_._3111 or 272563_._8_._peg_._3150 or 272563_._8_._peg_._3249 or 272563_._8_._peg_._354

7. rxn04727 (rxn04727_c), EC 1.2.1.-
   H2O + NAD + 1-Naphthaldehyde <-> NADH + 2 H+ + 1-Naphthoic acid  (cytosol)
   Genes: 272563_._8_._peg_._3377

8. rxn04744 (rxn04744_c), EC 1.2.1.-
   H2O + NAD + 4-Hydroxymethylsalicylaldehyde <-> NADH + 2 H+ + 4-Hydroxymethylsalicylate  (cytosol)
   Genes: 272563_._8_._peg_._3377